ModelinRefCondition_4r5au (SystemsBioinformatics/cbmpy): Folate Metabolism
Organism: an organism or community that the file does not name
12 reactions.
The model file names no subsystems; reactions are grouped by the subsystem or pathway that their identifiers have in BiGG, VMH, KEGG or MetaCyc, so a group may be only a fragment of its pathway.

- ATP + 2-Amino-4-hydroxy-6-hydroxymethyl-7,8-dihydropteridine → H+ + AMP + 2-Amino-4-hydroxy-6-hydroxymethyl-7,8-dihydropteridine diphosphate in the cytosol. 2-amino-4-hydroxy-6-hydroxymethyldihydropteridine diphosphokinase, no gene assigned.
- 2-Amino-4-hydroxy-6-hydroxymethyl-7,8-dihydropteridine diphosphate + 4-Aminobenzoate → Diphosphate + Dihydropteroate in the cytosol. dihydropteroate synthase (EC 2.5.1.15), no gene assigned.
- H+ + 5-Formyltetrahydrofolate ⇌ H2O + 5,10-Methenyltetrahydrofolate in the cytosol. aminomethyltransferase, no gene assigned.
- H2O + 5,10-Methenyltetrahydrofolate ⇌ H+ + 10-Formyltetrahydrofolate in the cytosol. methenyltetrahydrofolate cyclohydrolase (EC 1.5.1.15, 3.5.4.9), no gene assigned.
- H2O + 10-Formyltetrahydrofolate → H+ + 5,6,7,8-Tetrahydrofolate + Formate in the cytosol. formyltetrahydrofolate deformylase (EC 3.5.1.10), no gene assigned.
- ATP + 5,6,7,8-Tetrahydrofolate + Formate → ADP + Phosphate + 10-Formyltetrahydrofolate in the cytosol. formate-tetrahydrofolate ligase (EC 6.3.4.3), no gene assigned.
- NAD+ + 5,6,7,8-Tetrahydrofolate + Glycine → NADH + CO2 + Ammonium + 5,10-Methylenetetrahydrofolate in the cytosol. Glycine Cleavage System (EC 1.4.4.2, 1.8.1.4, 2.1.2.10), no gene assigned.
- 2 H+ + NADH + 5,10-Methylenetetrahydrofolate → NAD+ + 5-Methyltetrahydrofolate in the cytosol. 5,10-methylenetetrahydrofolate reductase (NADH) (EC 1.5.1.20), no gene assigned.
- NADP+ + 5,10-Methylenetetrahydrofolate → NADPH + 5,10-Methenyltetrahydrofolate in the cytosol. methylenetetrahydrofolate dehydrogenase (NADP) (EC 1.5.1.5), no gene assigned.
- NAD+ + 5,10-Methylenetetrahydrofolate → NADH + 5,10-Methenyltetrahydrofolate in the cytosol. methylenetetrahydrofolate dehydrogenase (NAD) (EC 1.5.1.15), no gene assigned.
- ATP + L-Glutamate + 5,6,7,8-Tetrahydrofolate ⇌ ADP + H+ + Phosphate + Tetrahydrofolyl-[Glu](2) in the cytosol. Tetrahydrofolate_L-glutamate gamma-ligase (ADP-forming) (EC 6.3.2.17), no gene assigned.
- NAD+ + H2O + Glycolaldehyde → 2 H+ + NADH + Glycolate in the cytosol. Glycolaldehyde dehydrogenase (EC 1.2.1.21), no gene assigned.